A KEGG organism pathway
Organism: Rothia dentocariosa (Prokaryotes > Bacteria > Actinomycetota > Rothia)
Genes are placed on KEGG's reference pathway by orthology. The organism may not use every step.

[Reaction sequence 1 (genes listed for only part of it)]
1) Acetyl-CoA => Malonyl-CoA. ATP + Acetyl-CoA + HCO3- <=> ADP + Orthophosphate + Malonyl-CoA (R00742, EC 6.4.1.2). Catalysed by acetyl-CoA/propionyl-CoA/long-chain acyl-CoA carboxylase, biotin carboxylase, biotin carboxyl carrier protein: HMPREF0733_11485.
2) Malonyl-CoA => Malonyl-[acyl-carrier protein]. Malonyl-CoA + Acyl-carrier protein <=> CoA + Malonyl-[acyl-carrier protein] (R01626, EC 2.3.1.39). Catalysed by [acyl-carrier-protein] S-malonyltransferase: HMPREF0733_11808.
3) From the substrate of step 1: Acetyl-CoA => Acetyl-[acyl-carrier protein]. Reaction R01624. No gene is listed for this step.
4) Acetyl-[acyl-carrier protein] + Malonyl-[acyl-carrier protein] => Acetoacetyl-[acp]. Acetyl-[acyl-carrier protein] + Malonyl-[acyl-carrier protein] <=> Acetoacetyl-[acp] + CO2 + Acyl-carrier protein (R04355, EC 2.3.1.179). Catalysed by 3-oxoacyl-[acyl-carrier-protein] synthase II: HMPREF0733_10608, fabF (HMPREF0733_11811).
Alternative to steps 3-4: Acetyl-CoA + Malonyl-[acyl-carrier protein] => Acetoacetyl-[acp]. Acetyl-CoA + Malonyl-[acyl-carrier protein] <=> Acetoacetyl-[acp] + CoA + CO2 (R10707, EC 2.3.1.180). Catalysed by 3-oxoacyl-[acyl-carrier-protein] synthase III: fabHA (HMPREF0733_10606), fabHA (HMPREF0733_11809).

[Further reactions]
Acetoacetyl-[acp] => (3R)-3-Hydroxybutanoyl-[acyl-carrier protein]. (3R)-3-Hydroxybutanoyl-[acyl-carrier protein] + NADP+ <=> Acetoacetyl-[acp] + NADPH + H+ (R04533, EC 1.1.1.100). Catalysed by 3-oxoacyl-[acyl-carrier protein] reductase: HMPREF0733_10610, fabG (HMPREF0733_11907).
Butyryl-[acp] + Malonyl-[acyl-carrier protein] => 3-Oxohexanoyl-[acp]. Butyryl-[acp] + Malonyl-[acyl-carrier protein] <=> 3-Oxohexanoyl-[acp] + CO2 + Acyl-carrier protein (R04952, EC 2.3.1.179). Catalysed by 3-oxoacyl-[acyl-carrier-protein] synthase II: HMPREF0733_10608, fabF.
3-Oxohexanoyl-[acp] => (3R)-3-Hydroxyhexanoyl-[acyl-carrier protein]. (3R)-3-Hydroxyhexanoyl-[acyl-carrier protein] + NADP+ <=> 3-Oxohexanoyl-[acp] + NADPH + H+ (R04953, EC 1.1.1.100). Catalysed by 3-oxoacyl-[acyl-carrier protein] reductase: HMPREF0733_10610, fabG.
Hexanoyl-[acp] + Malonyl-[acyl-carrier protein] => 3-Oxooctanoyl-[acp]. Hexanoyl-[acp] + Malonyl-[acyl-carrier protein] <=> 3-Oxooctanoyl-[acp] + CO2 + Acyl-carrier protein (R04957, EC 2.3.1.179). Catalysed by 3-oxoacyl-[acyl-carrier-protein] synthase II: HMPREF0733_10608, fabF.
3-Oxooctanoyl-[acp] => (3R)-3-Hydroxyoctanoyl-[acyl-carrier protein]. (3R)-3-Hydroxyoctanoyl-[acyl-carrier protein] + NADP+ <=> 3-Oxooctanoyl-[acp] + NADPH + H+ (R04536, EC 1.1.1.100). Catalysed by 3-oxoacyl-[acyl-carrier protein] reductase: HMPREF0733_10610, fabG.
Octanoyl-[acp] + Malonyl-[acyl-carrier protein] => 3-Oxodecanoyl-[acp]. Octanoyl-[acp] + Malonyl-[acyl-carrier protein] <=> 3-Oxodecanoyl-[acp] + CO2 + Acyl-carrier protein (R04960, EC 2.3.1.179). Catalysed by 3-oxoacyl-[acyl-carrier-protein] synthase II: HMPREF0733_10608, fabF.
3-Oxodecanoyl-[acp] => (3R)-3-Hydroxydecanoyl-[acyl-carrier protein]. (3R)-3-Hydroxydecanoyl-[acyl-carrier protein] + NADP+ <=> 3-Oxodecanoyl-[acp] + NADPH (R04534, EC 1.1.1.100). Catalysed by 3-oxoacyl-[acyl-carrier protein] reductase: HMPREF0733_10610, fabG.
Decanoyl-[acp] + Malonyl-[acyl-carrier protein] => 3-Oxododecanoyl-[acp]. Decanoyl-[acp] + Malonyl-[acyl-carrier protein] <=> 3-Oxododecanoyl-[acp] + CO2 + Acyl-carrier protein (R04963, EC 2.3.1.179). Catalysed by 3-oxoacyl-[acyl-carrier-protein] synthase II: HMPREF0733_10608, fabF.
3-Oxododecanoyl-[acp] => (3R)-3-Hydroxydodecanoyl-[acyl-carrier protein]. (3R)-3-Hydroxydodecanoyl-[acyl-carrier protein] + NADP+ <=> 3-Oxododecanoyl-[acp] + NADPH + H+ (R04964, EC 1.1.1.100). Catalysed by 3-oxoacyl-[acyl-carrier protein] reductase: HMPREF0733_10610, fabG.
Dodecanoyl-[acyl-carrier protein] + Malonyl-[acyl-carrier protein] => 3-Oxotetradecanoyl-[acp]. Dodecanoyl-[acyl-carrier protein] + Malonyl-[acyl-carrier protein] <=> 3-Oxotetradecanoyl-[acp] + CO2 + Acyl-carrier protein (R04726, EC 2.3.1.179). Catalysed by 3-oxoacyl-[acyl-carrier-protein] synthase II: HMPREF0733_10608, fabF.
3-Oxotetradecanoyl-[acp] => (3R)-3-Hydroxytetradecanoyl-[acyl-carrier protein]. (3R)-3-Hydroxytetradecanoyl-[acyl-carrier protein] + NADP+ <=> 3-Oxotetradecanoyl-[acp] + NADPH + H+ (R04566, EC 1.1.1.100). Catalysed by 3-oxoacyl-[acyl-carrier protein] reductase: HMPREF0733_10610, fabG.
Tetradecanoyl-[acp] + Malonyl-[acyl-carrier protein] => 3-Oxohexadecanoyl-[acp]. Tetradecanoyl-[acp] + Malonyl-[acyl-carrier protein] <=> 3-Oxohexadecanoyl-[acp] + CO2 + Acyl-carrier protein (R04968, EC 2.3.1.179). Catalysed by 3-oxoacyl-[acyl-carrier-protein] synthase II: HMPREF0733_10608, fabF.
3-Oxohexadecanoyl-[acp] => (3R)-3-Hydroxypalmitoyl-[acyl-carrier protein]. (3R)-3-Hydroxypalmitoyl-[acyl-carrier protein] + NADP+ <=> 3-Oxohexadecanoyl-[acp] + NADPH + H+ (R04543, EC 1.1.1.100). Catalysed by 3-oxoacyl-[acyl-carrier protein] reductase: HMPREF0733_10610, fabG.
Hexadecanoic acid => Palmitoyl-CoA. ATP + Hexadecanoic acid + CoA <=> AMP + Palmitoyl-CoA + Diphosphate (R01280, EC 6.2.1.3). Catalysed by long-chain-fatty-acid---CoA ligase: HMPREF0733_10618, HMPREF0733_11612, HMPREF0733_11653.
Hexadecanoyl-[acp] => 3-Oxostearoyl-[acp]. Hexadecanoyl-[acp] + Malonyl-[acyl-carrier protein] <=> 3-Oxostearoyl-[acp] + Acyl-carrier protein + CO2 (R07762, EC 2.3.1.179). Catalysed by 3-oxoacyl-[acyl-carrier-protein] synthase II: HMPREF0733_10608, fabF.
3-Oxostearoyl-[acp] => (3R)-3-Hydroxyoctadecanoyl-[acyl-carrier protein]. 3-Oxostearoyl-[acp] + NADPH + H+ <=> (3R)-3-Hydroxyoctadecanoyl-[acyl-carrier protein] + NADP+ (R07763, EC 1.1.1.100). Catalysed by 3-oxoacyl-[acyl-carrier protein] reductase: HMPREF0733_10610, fabG.

This pathway is Fatty acid metabolism - Rothia dentocariosa.
KEGG pathway rdn01212
Class: Pathway map

[Modules complete in this genome]
beta-Oxidation, acyl-CoA synthesis (M00086)
